One subsystem of AGORA2 Ureaplasma urealyticum serovar 9 str ATCC 33175, a genome-scale metabolic model of Ureaplasma urealyticum serovar 9 str ATCC 33175, version 2.01: 3 reactions and 2 genes.

1. Retinol Isomerase (11-Cis), EC 5.2.1.7
   All-trans-Retinol ⇌ 11-cis-retinol  (cytosol)
   Genes: WP_004025846.1

2. Long-Chain-Alcohol O-Fatty-Acyltransferase, EC 2.3.1.75, 2.3.1.76, 2.3.1.135
   Palmitoyl-CoA (n-C16:0CoA) + 11-cis-retinol ⇌ 11-Cis-Retinyl-Palmitate + Coenzyme A  (cytosol)
   Genes: UUR9_RS00270

3. Acyl-CoA:retinol O-acyltransferase
   Acyl coenzyme A + All-trans-Retinol ⇌ Retinyl Ester + Coenzyme A + proton  (cytosol)
   Genes: UUR9_RS00270

Genes: UUR9_RS00270, WP_004025846.1

Subsystem: Vitamin A metabolism